One subsystem of AGORA2 Escherichia coli 97 0264, a genome-scale metabolic model of Escherichia coli 97 0264, version 2.01: 19 reactions and 31 genes.

- 3,4-Dihydroxymandelaldehyde + proton + Nicotinamide adenine dinucleotide - reduced <=> 3,4-Dihydroxyphenylethyleneglycol + Nicotinamide adenine dinucleotide in the cytosol. 3, 4-Dihydroxyphenylethyleneglycol:NAD+ Oxidoreductase (EC 1.1.1.1), encoded by EC970264_RS06175 or EC970264_RS16185 or EC970264_RS07295 or WP_000864948.1 or EC970264_RS23075 or EC970264_RS12105 or WP_000855625.1. Rhea 31150; KEGG R04880; MetaNetX MNXR94833.
- 3-Hydroxyphenylacetate + proton + Nicotinamide adenine dinucleotide - reduced + O2 => (3,4-dihydroxyphenyl)acetate + Water + Nicotinamide adenine dinucleotide in the cytosol. 3-Hydroxyphenylacetate,NADH:oxygen oxidoreductase (3-hydroxylating) (EC 1.14.13.3), encoded by EC970264_RS25150. MetaNetX MNXR15304.
- (3,4-dihydroxyphenyl)acetate + O2 => 5-Carboxymethyl-2-hydroxymuconate semialdehyde + proton in the cytosol. 3,4-dihydroxyphenylacetate 2,3-dioxygenase (EC 1.13.11.15), encoded by (EC970264_RS25115 or WP_000516990.1) or (EC970264_RS25115 or WP_000516990.1). MetaNetX MNXR56777.
- 5-Carboxymethyl-2-hydroxymuconate semialdehyde + Water + Nicotinamide adenine dinucleotide => 5-Carboxymethyl-2-hydroxymuconate + 2 proton + Nicotinamide adenine dinucleotide - reduced in the cytosol. 4 carboxy 2 hydroxymuconate 6 semialdehyde dehydrogenase (EC 1.1.1.312), encoded by EC970264_RS25110 or WP_000757512.1. MetaNetX MNXR56603.
- 5-Carboxymethyl-2-hydroxymuconate <=> 5-Carboxy-2-oxohept-3-enedioate in the cytosol. 5 carboxymethyl 2 hydroxymuconate delta isomerase (EC 5.3.3.10), encoded by EC970264_RS25120. MetaNetX MNXR81415.
- 5-Carboxy-2-oxohept-3-enedioate + proton => 2-Hydroxyhepta-2-4-dienedioate + Carbon dioxide in the cytosol. 5 carboxy 2 oxohept 3 enedioate decarboxylation (EC 4.1.1.68), encoded by EC970264_RS25105. MetaNetX MNXR85217.
- 2-Hydroxyhepta-2-4-dienedioate <=> 2-Oxohept-3-ene-1,7-dioate in the cytosol. 2-hydroxyhepta-2,4-diene-1,7-dioate isomerase (EC 4.1.1.68), encoded by WP_000679091.1 or EC970264_RS25105. MetaNetX MNXR85184.
- 2-Oxohept-3-ene-1,7-dioate + Water => 2,4-Dihydroxyhept-2-enedioate in the cytosol. 2-oxo-hept-3-ene-1,7-dioate hydratase (EC 4.2.1.-), encoded by WP_000459750.1 or EC970264_RS25125. MetaNetX MNXR83522.
- 2,4-Dihydroxyhept-2-enedioate => Pyruvate + Succinic semialdehyde in the cytosol. 2,4-dihydroxyhept-2-ene-1,7-dioic acid aldolase (EC 4.1.2.52), encoded by EC970264_RS25130 or WP_000431693.1. MetaNetX MNXR59271.
- L-Arogenate + Nicotinamide adenine dinucleotide <=> Carbon dioxide + Nicotinamide adenine dinucleotide - reduced + L-tyrosine in the cytosol. Arogenate dehydrogenase (NAD+) (EC 1.3.1.43), encoded by 869676.4.919_10_23.peg. MetaNetX MNXR7251.
- S-Adenosyl-L-methionine + Nicotinamide adenine dinucleotide phosphate - reduced + L-tyrosine <=> 5-Deoxyadenosine + proton + Iminoglycine + L-methionine + Nicotinamide adenine dinucleotide phosphate + p-Cresol in the cytosol. 2-iminoacetate synthase, encoded by 869676.4.4927.peg.
- 2-Oxoglutarate + L-tyrosine <=> 3-(4-hydroxyphenyl)pyruvate + L-glutamate in the cytosol. Tyrosine Transaminase (EC 2.6.1.1, 2.6.1.5, 2.6.1.57, 2.6.1.9), encoded by 869676.4.2881_20.peg or 869676.4.4430_21.peg or 869676.4.4855_16.peg or 869676.4.660_21.peg. KEGG R00734; MetaNetX MNXR105000.
- 3-(4-hydroxyphenyl)pyruvate + O2 => Carbon dioxide + homogentisate in the cytosol. 4-Hydroxyphenylpyruvate:Oxygen Oxidoreductase (EC 1.13.11.27), encoded by EC970264_RS12425 or EC970264_RS12425. Rhea 16192; KEGG R02521; MetaNetX MNXR94843.
- 2 3-(4-hydroxyphenyl)pyruvate + O2 => 2 4-hydroxyphenylacetate + 2 Carbon dioxide in the cytosol. 4-Hydroxyphenylpyruvate:oxygen oxidoreductase (decarboxylating), encoded by WP_000815350.1.
- 4-hydroxyphenylacetate + proton + Nicotinamide adenine dinucleotide - reduced + O2 => (3,4-dihydroxyphenyl)acetate + Water + Nicotinamide adenine dinucleotide in the cytosol. 4-hydroxyphenylacetate,nadh[c]:oxygen oxidoreductase (3-hydroxylating) (EC 1.14.13.3), encoded by EC970264_RS25150. MetaNetX MNXR72011.
- Maleylpyruvate <=> 3-Fumarylpyruvate in the cytosol. 3-Maleylpyruvate cis-trans-isomerase, encoded by WP_000969384.1 or WP_000861334.1.
- Nicotinamide adenine dinucleotide + Prephenate => 3-(4-hydroxyphenyl)pyruvate + Carbon dioxide + Nicotinamide adenine dinucleotide - reduced in the cytosol. prephenate dehydrogenase (EC 1.3.1.12), encoded by 869676.4.919_10_23.peg. MetaNetX MNXR4402.
- Nicotinamide adenine dinucleotide phosphate + Prephenate => 3-(4-hydroxyphenyl)pyruvate + Carbon dioxide + Nicotinamide adenine dinucleotide phosphate - reduced in the cytosol. PrephenateNADP+ oxidoreductase(decarboxylating) (EC 1.3.1.13), encoded by EC970264_RS22045. MetaNetX MNXR4403.
- Water + O2 + Tyramine => (4-hydroxyphenyl)acetaldehyde + Hydrogen peroxide + Ammonium in the cytosol. Tyramine:Oxygen Oxidoreductase (Deaminating) (Flavin-Containing) (Cytosol) (EC 1.4.3.21, 1.4.3.4, 1.4.9.2, 1.4.99.4), encoded by EC970264_RS06640. KEGG R02382; MetaNetX MNXR104996.

Genes: 869676.4.4927.peg, EC970264_RS06175, EC970264_RS16185, EC970264_RS07295, WP_000864948.1, EC970264_RS23075, EC970264_RS12105, WP_000855625.1, EC970264_RS12425, WP_000815350.1, EC970264_RS25150, EC970264_RS25110, WP_000757512.1, EC970264_RS25105, EC970264_RS25120, EC970264_RS25130, WP_000431693.1, EC970264_RS25115, WP_000516990.1, WP_000679091.1, 869676.4.919_10_23.peg, WP_000969384.1, WP_000861334.1, WP_000459750.1, EC970264_RS25125, EC970264_RS22045, EC970264_RS06640, 869676.4.2881_20.peg, 869676.4.4430_21.peg, 869676.4.4855_16.peg, 869676.4.660_21.peg

Subsystem: Tyrosine metabolism